One subsystem of SRR9222296.asm1 (Gibbons-Lab/2021_microbiome_course_data), a genome-scale metabolic model of an organism or community that the file does not name: 6 reactions and 6 genes.
The model file names no subsystems; reactions are grouped by the subsystem or pathway that their identifiers have in BiGG, VMH, KEGG or MetaCyc, so a group may be only a fragment of its pathway.

reaction | equation | compartment | EC | gene rule | PMID
Iron transport from ferric dicitrate via ABC system  periplasm | ATP [cytosol] + Fe(III)dicitrate [periplasm] + H2O [cytosol] → ADP [cytosol] + Fe(III)dicitrate [cytosol] + H+ [cytosol] + Phosphate [cytosol] | several | - | (k79_48_10 and k79_48_11) or (k79_48_11 and k79_48_9) or (k79_52_64 and k79_52_65) | -
Ferric dicitrate chelation | 2 Citrate + Iron (Fe3+) ⇌ Fe(III)dicitrate | cytosol | - | none (spontaneous) | -
Ferrypioverdine  Pputida specific  Ton dependent transport | Ferrypyoverdine P putida KT2440 specific [extracellular space] + H+ [periplasm] → Ferrypyoverdine P putida KT2440 specific [periplasm] + H+ [cytosol] | several | - | - | -
Ferrypyoverdine  dissociation reduction  Pputida specific | 2 Ferrypyoverdine P putida KT2440 specific + Reduced pyrroloquinoline-quinone ⇌ 2 Fe2+ + 2 H+ + Pyrroloquinoline-quinone + 2 Pyoverdine P putida specific | periplasm | - | - | -
Pyoverdine export system | ATP [cytosol] + H2O [cytosol] + Pyoverdine P putida specific [periplasm] → ADP [cytosol] + H+ [cytosol] + Phosphate [cytosol] + Pyoverdine P putida specific [extracellular space] | several | - | k79_56_23 | -
Ferripyoverdine complex formation  P putida KT2440 specific | Iron (Fe3+) + Pyoverdine P putida specific ⇌ Ferrypyoverdine P putida KT2440 specific | extracellular space | - | none (spontaneous) | -

Subsystem: Iron uptake and metabolism